Metabolic pathways - Xylella fastidiosa 9a5c (part 3 of 5)
KEGG pathway xfa01100
Organism: Xylella fastidiosa 9a5c (Prokaryotes > Bacteria > other Gammaproteobacteria > Xylella)
Genes are placed on KEGG's reference pathway by orthology. The organism may not use every step.

UDP-MurNAc biosynthesis, anhMurNAc => UDP-MurNAc (module M00996, complete in this genome)
(4) N-Acetylmuramic acid alpha-1-phosphate <=> UDP-N-acetylmuramate. N-Acetylmuramic acid alpha-1-phosphate + UTP <=> UDP-N-acetylmuramate + Diphosphate (R11025, EC 2.7.7.99). Catalysed by N-acetyl-alpha-D-muramate 1-phosphate uridylyltransferase: XF_0591.

Phenylalanine biosynthesis, chorismate => phenylpyruvate => phenylalanine (module M00024, complete in this genome)
(1) Chorismate <=> Prephenate (R01715, EC 5.4.99.5). Catalysed by chorismate mutase: XF_1141; chorismate mutase / prephenate dehydratase: XF_2325.
(2) Prephenate <=> Phenylpyruvate. Prephenate <=> Phenylpyruvate + H2O + CO2 (R01373, EC 4.2.1.51). Catalysed by chorismate mutase / prephenate dehydratase: XF_2325.
(3) Phenylpyruvate <=> L-Phenylalanine. L-Phenylalanine + 2-Oxoglutarate <=> Phenylpyruvate + L-Glutamate (R00694, EC 2.6.1.57, 2.6.1.9). Catalysed by histidinol-phosphate aminotransferase: XF_2218; aromatic-amino-acid transaminase: XF_0036.

Tyrosine biosynthesis, chorismate => HPP => tyrosine (module M00025, complete in this genome)
(1) Chorismate <=> Prephenate. Reaction R01715 (XF_1141, XF_2325), as in step 1 of module M00024.
(2) Prephenate <=> 3-(4-Hydroxyphenyl)pyruvate. Prephenate + NAD+ <=> 3-(4-Hydroxyphenyl)pyruvate + CO2 + NADH + H+ (R01728, EC 1.3.1.12). Catalysed by prephenate dehydrogenase: XF_2338.
(3) 3-(4-Hydroxyphenyl)pyruvate <=> L-Tyrosine. L-Tyrosine + 2-Oxoglutarate <=> 3-(4-Hydroxyphenyl)pyruvate + L-Glutamate (R00734, EC 2.6.1.57, 2.6.1.9). Catalysed by histidinol-phosphate aminotransferase: XF_2218; aromatic-amino-acid transaminase: XF_0036.

Proline biosynthesis, glutamate => proline (module M00015, complete in this genome)
(1) L-Glutamate <=> L-Glutamyl 5-phosphate. ATP + L-Glutamate <=> ADP + L-Glutamyl 5-phosphate (R00239, EC 2.7.2.11). Catalysed by glutamate 5-kinase: XF_1004.
(2) L-Glutamyl 5-phosphate <=> L-Glutamate 5-semialdehyde. L-Glutamate 5-semialdehyde + Orthophosphate + NADP+ <=> L-Glutamyl 5-phosphate + NADPH + H+ (R03313, EC 1.2.1.41). Catalysed by glutamate-5-semialdehyde dehydrogenase: XF_1005.
(3) L-Glutamate 5-semialdehyde <=> (S)-1-Pyrroline-5-carboxylate. L-Glutamate 5-semialdehyde <=> (S)-1-Pyrroline-5-carboxylate + H2O (R03314). Non-enzymatic.
(4) (S)-1-Pyrroline-5-carboxylate <=> L-Proline. L-Proline + NADP+ <=> (S)-1-Pyrroline-5-carboxylate + NADPH + H+ (R01251, EC 1.5.1.2). Catalysed by pyrroline-5-carboxylate reductase: XF_2712.

UDP-Glc biosynthesis, Glc => UDP-Glc (module M00549, complete in this genome)
(1) alpha-D-Glucose <=> alpha-D-Glucose 6-phosphate. Reaction R01786 (XF_1064, XF_1460), as in step 1 of module M00001.
(2) alpha-D-Glucose 6-phosphate <=> D-Glucose 1-phosphate. D-Glucose 1-phosphate <=> alpha-D-Glucose 6-phosphate (R00959, EC 5.4.2.2). Catalysed by phosphomannomutase / phosphoglucomutase: XF_0260.
(3) D-Glucose 1-phosphate <=> UDP-glucose. UTP + D-Glucose 1-phosphate <=> Diphosphate + UDP-glucose (R00289, EC 2.7.7.9). Catalysed by UTP--glucose-1-phosphate uridylyltransferase: XF_2432.

Phosphatidylethanolamine (PE) biosynthesis, PA => PS => PE (module M00093, complete in this genome)
(1) Phosphatidate <=> CDP-diacylglycerol. CTP + Phosphatidate <=> Diphosphate + CDP-diacylglycerol (R01799, EC 2.7.7.41). Catalysed by phosphatidate cytidylyltransferase: XF_1049.
(2) CDP-diacylglycerol <=> Phosphatidylserine. CDP-diacylglycerol + L-Serine <=> CMP + Phosphatidylserine (R01800, EC 2.7.8.8). Catalysed by CDP-diacylglycerol---serine O-phosphatidyltransferase: XF_0442.
(3) Phosphatidylserine <=> Phosphatidylethanolamine. Phosphatidylserine <=> Phosphatidylethanolamine + CO2 (R02055, EC 4.1.1.65). Catalysed by phosphatidylserine decarboxylase: XF_1365.

GDP-Man biosynthesis, Fru-6P => GDP-Man (module M01000, complete in this genome)
(1) D-Fructose 6-phosphate <=> D-Mannose 6-phosphate. D-Mannose 6-phosphate <=> D-Fructose 6-phosphate (R00772, EC 5.3.1.8). Catalysed by mannose-1-phosphate guanylyltransferase / mannose-6-phosphate isomerase: XF_0259.
(2) D-Mannose 6-phosphate <=> D-Mannose 1-phosphate (R01818, EC 5.4.2.8). Catalysed by phosphomannomutase / phosphoglucomutase: XF_0260.
(3) D-Mannose 1-phosphate <=> GDP-mannose. GTP + D-Mannose 1-phosphate <=> Diphosphate + GDP-mannose (R00885, EC 2.7.7.13). Catalysed by mannose-1-phosphate guanylyltransferase / mannose-6-phosphate isomerase: XF_0259.

GDP-6-deoxy-Tal biosynthesis, GDP-Man => GDP-6-deoxy-Tal (module M01019, complete in this genome)
(1) GDP-mannose <=> GDP-4-dehydro-6-deoxy-D-mannose. GDP-mannose <=> GDP-4-dehydro-6-deoxy-D-mannose + H2O (R00888, EC 4.2.1.47). Catalysed by GDPmannose 4,6-dehydratase: XF_0609.
(2) GDP-4-dehydro-6-deoxy-D-mannose <=> GDP-6-deoxy-D-talose. GDP-6-deoxy-D-talose + NAD+ <=> GDP-4-dehydro-6-deoxy-D-mannose + NADH + H+ (R03396, EC 1.1.1.135). Catalysed by GDP-6-deoxy-D-talose 4-dehydrogenase: XF_0610. Alternatively: GDP-6-deoxy-D-talose + NADP+ <=> GDP-4-dehydro-6-deoxy-D-mannose + NADPH + H+ (R03398, EC 1.1.1.135). Catalysed by GDP-6-deoxy-D-talose 4-dehydrogenase: XF_0610.

Glutathione biosynthesis, glutamate => glutathione (module M00118, complete in this genome)
(1) L-Glutamate <=> gamma-L-Glutamyl-L-cysteine. ATP + L-Glutamate + L-Cysteine <=> ADP + Orthophosphate + gamma-L-Glutamyl-L-cysteine (R00894, EC 6.3.2.2). Catalysed by glutamate---cysteine ligase: XF_1428.
(2) gamma-L-Glutamyl-L-cysteine <=> Glutathione. ATP + gamma-L-Glutamyl-L-cysteine + Glycine <=> ADP + Orthophosphate + Glutathione (R00497, EC 6.3.2.3). Catalysed by glutathione synthase: XF_1956.

UDP-GlcA/GalA biosynthesis, UDP-Glc => UDP-GlcA => UDP-GalA (module M00999, complete in this genome)
(1) UDP-glucose <=> UDP-glucuronate. UDP-glucose + H2O + 2 NAD+ <=> UDP-glucuronate + 2 NADH + 2 H+ (R00286, EC 1.1.1.22). Catalysed by UDPglucose 6-dehydrogenase: XF_1606.
(2) UDP-glucuronate <=> UDP-D-galacturonate (R01385, EC 5.1.3.6). Catalysed by UDP-glucuronate 4-epimerase: XF_2279.

KDO2-lipid A biosynthesis, Raetz pathway, LpxL-LpxM type (module M00060, partly present)
(1) UDP-N-acetyl-alpha-D-glucosamine <=> UDP-3-O-(3-hydroxytetradecanoyl)-N-acetylglucosamine. (3R)-3-Hydroxytetradecanoyl-[acyl-carrier protein] + UDP-N-acetyl-alpha-D-glucosamine <=> Acyl-carrier protein + UDP-3-O-(3-hydroxytetradecanoyl)-N-acetylglucosamine (R04567, EC 2.3.1.129). Catalysed by UDP-N-acetylglucosamine acyltransferase: XF_1043.
(2) UDP-3-O-(3-hydroxytetradecanoyl)-N-acetylglucosamine <=> UDP-3-O-(3-hydroxytetradecanoyl)-D-glucosamine. UDP-3-O-(3-hydroxytetradecanoyl)-N-acetylglucosamine + H2O <=> UDP-3-O-(3-hydroxytetradecanoyl)-D-glucosamine + Acetate (R04587, EC 3.5.1.108). Catalysed by UDP-3-O-[3-hydroxymyristoyl] N-acetylglucosamine deacetylase: XF_0803.
(3) UDP-3-O-(3-hydroxytetradecanoyl)-D-glucosamine <=> UDP-2,3-bis(3-hydroxytetradecanoyl)glucosamine. UDP-3-O-(3-hydroxytetradecanoyl)-D-glucosamine + (3R)-3-Hydroxytetradecanoyl-[acyl-carrier protein] <=> UDP-2,3-bis(3-hydroxytetradecanoyl)glucosamine + Acyl-carrier protein (R04550, EC 2.3.1.191). Catalysed by UDP-3-O-[3-hydroxymyristoyl] glucosamine N-acyltransferase: XF_1045.
(4) UDP-2,3-bis(3-hydroxytetradecanoyl)glucosamine <=> Lipid X. UDP-2,3-bis(3-hydroxytetradecanoyl)glucosamine + H2O <=> UMP + Lipid X (R04549, EC 3.6.1.54). Catalysed by UDP-2,3-diacylglucosamine hydrolase: XF_2588.
(5) UDP-2,3-bis(3-hydroxytetradecanoyl)glucosamine + Lipid X <=> Lipid A disaccharide. UDP-2,3-bis(3-hydroxytetradecanoyl)glucosamine + Lipid X <=> UDP + Lipid A disaccharide (R04606, EC 2.4.1.182). Catalysed by lipid-A-disaccharide synthase: XF_1042.
(6) Lipid A disaccharide <=> 2,3,2'3'-Tetrakis(3-hydroxytetradecanoyl)-D-glucosaminyl-1,6-beta-D-glucosamine 1,4'-bisphosphate. ATP + Lipid A disaccharide <=> ADP + 2,3,2'3'-Tetrakis(3-hydroxytetradecanoyl)-D-glucosaminyl-1,6-beta-D-glucosamine 1,4'-bisphosphate (R04657, EC 2.7.1.130). Catalysed by tetraacyldisaccharide 4'-kinase: XF_1082.
(7) 2,3,2'3'-Tetrakis(3-hydroxytetradecanoyl)-D-glucosaminyl-1,6-beta-D-glucosamine 1,4'-bisphosphate <=> 3-Deoxy-D-manno-octulosonyl-lipid IV(A). 2,3,2'3'-Tetrakis(3-hydroxytetradecanoyl)-D-glucosaminyl-1,6-beta-D-glucosamine 1,4'-bisphosphate + CMP-3-deoxy-D-manno-octulosonate <=> 3-Deoxy-D-manno-octulosonyl-lipid IV(A) + CMP (R04658, EC 2.4.99.12). Catalysed by 3-deoxy-D-manno-octulosonic-acid transferase: XF_0105.
(8) 3-Deoxy-D-manno-octulosonyl-lipid IV(A) <=> KDO2-lipid IVA. 3-Deoxy-D-manno-octulosonyl-lipid IV(A) + CMP-3-deoxy-D-manno-octulosonate <=> KDO2-lipid IVA + CMP (R05074, EC 2.4.99.13). Catalysed by 3-deoxy-D-manno-octulosonic-acid transferase: XF_0105.
(9) KDO2-lipid IVA <=> Lauroyl-KDO2-lipid IV(A). Dodecanoyl-[acyl-carrier protein] + KDO2-lipid IVA <=> Lauroyl-KDO2-lipid IV(A) + Acyl-carrier protein (R05146, EC 2.3.1.241). Catalysed by Kdo2-lipid IVA lauroyltransferase/acyltransferase: XF_0104, XF_1348.
(10) Lauroyl-KDO2-lipid IV(A) <=> KDO2-lipid A. Reaction R05075. No gene is listed for this step.

Pentose phosphate pathway (Pentose phosphate cycle) (module M00004, partly present)
(1) beta-D-Glucose 6-phosphate <=> D-Glucono-1,5-lactone 6-phosphate. Reaction R02736 (XF_1065), as in step 1 of module M00008. Alternatively: beta-D-Glucose 6-phosphate + NAD+ <=> D-Glucono-1,5-lactone 6-phosphate + NADH + H+ (R10907, EC 1.1.1.363). Catalysed by glucose-6-phosphate 1-dehydrogenase: XF_1065.
(2) D-Glucono-1,5-lactone 6-phosphate <=> 6-Phospho-D-gluconate. Reaction R02035 (XF_1063), as in step 2 of module M00008.
(3) 6-Phospho-D-gluconate <=> D-Ribulose 5-phosphate. Reaction R01528 or R10221. No gene is listed for this step.
(4) D-Ribulose 5-phosphate <=> D-Xylulose 5-phosphate (R01529, EC 5.1.3.1). Catalysed by ribulose-phosphate 3-epimerase: XF_0208.
(5) From the product of step 3: D-Ribulose 5-phosphate <=> D-Ribose 5-phosphate. D-Ribose 5-phosphate <=> D-Ribulose 5-phosphate (R01056, EC 5.3.1.6). Catalysed by ribose 5-phosphate isomerase A: XF_2015.
(6) D-Ribose 5-phosphate + D-Xylulose 5-phosphate <=> Sedoheptulose 7-phosphate + D-Glyceraldehyde 3-phosphate. Sedoheptulose 7-phosphate + D-Glyceraldehyde 3-phosphate <=> D-Ribose 5-phosphate + D-Xylulose 5-phosphate (R01641, EC 2.2.1.1). Catalysed by transketolase: XF_1936.
(7) Sedoheptulose 7-phosphate + D-Glyceraldehyde 3-phosphate <=> D-Erythrose 4-phosphate + D-Fructose 6-phosphate. Reaction R08575. No gene is listed for this step.
(8) D-Erythrose 4-phosphate + D-Xylulose 5-phosphate <=> D-Fructose 6-phosphate + D-Glyceraldehyde 3-phosphate. D-Fructose 6-phosphate + D-Glyceraldehyde 3-phosphate <=> D-Erythrose 4-phosphate + D-Xylulose 5-phosphate (R01067, EC 2.2.1.1). Catalysed by transketolase: XF_1936.
(9) D-Fructose 6-phosphate <=> alpha-D-Glucose 6-phosphate. Reaction R13199 (XF_0232), as in step 2 of module M00001.
(10) alpha-D-Glucose 6-phosphate <=> beta-D-Glucose 6-phosphate (R02739, EC 5.1.3.15, 5.3.1.9). Catalysed by glucose-6-phosphate 1-epimerase: XF_2270; glucose-6-phosphate isomerase: XF_0232.

Riboflavin biosynthesis, plants and bacteria, GTP => riboflavin/FMN/FAD (module M00125, partly present)
(1) GTP <=> 2,5-Diamino-6-(5-phospho-D-ribosylamino)pyrimidin-4(3H)-one. GTP + 4 H2O <=> Formate + 2,5-Diamino-6-(5-phospho-D-ribosylamino)pyrimidin-4(3H)-one + 2 Orthophosphate (R00425, EC 3.5.4.25). Catalysed by GTP cyclohydrolase II: XF_1992; 3,4-dihydroxy 2-butanone 4-phosphate synthase / GTP cyclohydrolase II: XF_0953.
(2) 2,5-Diamino-6-(5-phospho-D-ribosylamino)pyrimidin-4(3H)-one <=> 5-Amino-6-(5'-phosphoribosylamino)uracil. 2,5-Diamino-6-(5-phospho-D-ribosylamino)pyrimidin-4(3H)-one + H2O <=> 5-Amino-6-(5'-phosphoribosylamino)uracil + Ammonia (R03459, EC 3.5.4.26). Catalysed by diaminohydroxyphosphoribosylaminopyrimidine deaminase / 5-amino-6-(5-phosphoribosylamino)uracil reductase: XF_0950.
(3) 5-Amino-6-(5'-phosphoribosylamino)uracil <=> 5-Amino-6-(5'-phospho-D-ribitylamino)uracil. 5-Amino-6-(5'-phospho-D-ribitylamino)uracil + NADP+ <=> 5-Amino-6-(5'-phosphoribosylamino)uracil + NADPH + H+ (R03458, EC 1.1.1.193). Catalysed by diaminohydroxyphosphoribosylaminopyrimidine deaminase / 5-amino-6-(5-phosphoribosylamino)uracil reductase: XF_0950.
(4) 5-Amino-6-(5'-phospho-D-ribitylamino)uracil <=> 5-Amino-6-(1-D-ribitylamino)uracil. Reaction R07280. No gene is listed for this step.
(5) New starting compound: D-Ribulose 5-phosphate <=> L-3,4-Dihydroxybutan-2-one 4-phosphate. D-Ribulose 5-phosphate <=> L-3,4-Dihydroxybutan-2-one 4-phosphate + Formate (R07281, EC 4.1.99.12). Catalysed by 3,4-dihydroxy 2-butanone 4-phosphate synthase / GTP cyclohydrolase II: XF_0953.
(6) 5-Amino-6-(1-D-ribitylamino)uracil + L-3,4-Dihydroxybutan-2-one 4-phosphate <=> 6,7-Dimethyl-8-(D-ribityl)lumazine. 5-Amino-6-(1-D-ribitylamino)uracil + L-3,4-Dihydroxybutan-2-one 4-phosphate <=> 6,7-Dimethyl-8-(D-ribityl)lumazine + 2 H2O + Orthophosphate (R04457, EC 2.5.1.78). Catalysed by 6,7-dimethyl-8-ribityllumazine synthase: XF_0954.
(7) 6,7-Dimethyl-8-(D-ribityl)lumazine <=> Riboflavin. 2 6,7-Dimethyl-8-(D-ribityl)lumazine <=> Riboflavin + 5-Amino-6-(1-D-ribitylamino)uracil (R00066, EC 2.5.1.9). Catalysed by riboflavin synthase: XF_0952.
(8) Riboflavin <=> FMN. ATP + Riboflavin <=> ADP + FMN (R00549, EC 2.7.1.26). Catalysed by riboflavin kinase / FMN adenylyltransferase: XF_2419.
(9) FMN <=> FAD. ATP + FMN <=> Diphosphate + FAD (R00161, EC 2.7.7.2). Catalysed by riboflavin kinase / FMN adenylyltransferase: XF_2419.

Methionine biosynthesis, aspartate => homoserine => methionine (module M00017, partly present)
(1) L-Aspartate <=> 4-Phospho-L-aspartate. Reaction R00480 (XF_2225, XF_1116), as in step 1 of module M00016.
(2) 4-Phospho-L-aspartate <=> L-Aspartate 4-semialdehyde. Reaction R02291 (XF_1371), as in step 2 of module M00016.
(3) L-Aspartate 4-semialdehyde <=> L-Homoserine. Reaction R01773 (XF_2225), as in step 3 of module M00018. Alternatively: Reaction R01775 (XF_2225), as in step 3 of module M00018.
(4) L-Homoserine <=> O-Succinyl-L-homoserine. Succinyl-CoA + L-Homoserine <=> CoA + O-Succinyl-L-homoserine (R01777, EC 2.3.1.46). Catalysed by homoserine O-acetyltransferase/O-succinyltransferase: XF_0863, XF_2465.
(5) O-Succinyl-L-homoserine <=> L-Cystathionine. O-Succinyl-L-homoserine + L-Cysteine <=> L-Cystathionine + Succinate (R03260, EC 2.5.1.48). Catalysed by cystathionine gamma-synthase: XF_0864.
(6) From the product of step 3: L-Homoserine <=> O-Phospho-L-homoserine. Reaction R01771 (XF_2224), as in step 4 of module M00018.
(7) O-Phospho-L-homoserine <=> L-Cystathionine. Reaction R13363. No gene is listed for this step.
(8) L-Cystathionine <=> L-Homocysteine. Reaction R01286. No gene is listed for this step.
(9) L-Homocysteine <=> L-Methionine. 5-Methyltetrahydropteroyltri-L-glutamate + L-Homocysteine <=> Tetrahydropteroyltri-L-glutamate + L-Methionine (R04405, EC 2.1.1.14). Catalysed by 5-methyltetrahydropteroyltriglutamate--homocysteine methyltransferase: XF_2272.

C5 isoprenoid biosynthesis, non-mevalonate pathway (module M00096, partly present)
(1) D-Glyceraldehyde 3-phosphate + Pyruvate <=> 1-Deoxy-D-xylulose 5-phosphate. Pyruvate + D-Glyceraldehyde 3-phosphate <=> 1-Deoxy-D-xylulose 5-phosphate + CO2 (R05636, EC 2.2.1.7). Catalysed by 1-deoxy-D-xylulose-5-phosphate synthase: XF_2249.
(2) 1-Deoxy-D-xylulose 5-phosphate <=> 2-C-Methyl-D-erythritol 4-phosphate. 2-C-Methyl-D-erythritol 4-phosphate + NADP+ <=> 1-Deoxy-D-xylulose 5-phosphate + NADPH + H+ (R05688, EC 1.1.1.267). Catalysed by 1-deoxy-D-xylulose-5-phosphate reductoisomerase: XF_1048.
(3) 2-C-Methyl-D-erythritol 4-phosphate <=> 4-(Cytidine 5'-diphospho)-2-C-methyl-D-erythritol. 2-C-Methyl-D-erythritol 4-phosphate + CTP <=> 4-(Cytidine 5'-diphospho)-2-C-methyl-D-erythritol + Diphosphate (R05633, EC 2.7.7.60). Catalysed by 2-C-methyl-D-erythritol 4-phosphate cytidylyltransferase: XF_1293.
(4) 4-(Cytidine 5'-diphospho)-2-C-methyl-D-erythritol <=> 2-Phospho-4-(cytidine 5'-diphospho)-2-C-methyl-D-erythritol. 4-(Cytidine 5'-diphospho)-2-C-methyl-D-erythritol + ATP <=> 2-Phospho-4-(cytidine 5'-diphospho)-2-C-methyl-D-erythritol + ADP (R05634, EC 2.7.1.148). Catalysed by 4-diphosphocytidyl-2-C-methyl-D-erythritol kinase: XF_2645.
(5) 2-Phospho-4-(cytidine 5'-diphospho)-2-C-methyl-D-erythritol <=> 2-C-Methyl-D-erythritol 2,4-cyclodiphosphate. 2-Phospho-4-(cytidine 5'-diphospho)-2-C-methyl-D-erythritol <=> 2-C-Methyl-D-erythritol 2,4-cyclodiphosphate + CMP (R05637, EC 4.6.1.12). Catalysed by 2-C-methyl-D-erythritol 2,4-cyclodiphosphate synthase: XF_1294.
(6) 2-C-Methyl-D-erythritol 2,4-cyclodiphosphate <=> 1-Hydroxy-2-methyl-2-butenyl 4-diphosphate. 2-C-Methyl-D-erythritol 2,4-cyclodiphosphate + 2 Reduced ferredoxin <=> 1-Hydroxy-2-methyl-2-butenyl 4-diphosphate + H2O + 2 Oxidized ferredoxin (R08689, EC 1.17.7.1). Catalysed by (E)-4-hydroxy-3-methylbut-2-enyl-diphosphate synthase: XF_2575. Alternatively: 1-Hydroxy-2-methyl-2-butenyl 4-diphosphate + H2O + Oxidized flavodoxin <=> 2-C-Methyl-D-erythritol 2,4-cyclodiphosphate + Reduced flavodoxin (R10859, EC 1.17.7.3). Catalysed by (E)-4-hydroxy-3-methylbut-2-enyl-diphosphate synthase: XF_2575.
(7) 1-Hydroxy-2-methyl-2-butenyl 4-diphosphate <=> Isopentenyl diphosphate. 1-Hydroxy-2-methyl-2-butenyl 4-diphosphate + 2 Reduced ferredoxin + 2 H+ <=> Isopentenyl diphosphate + 2 Oxidized ferredoxin + H2O (R05884, EC 1.17.7.4). Catalysed by 4-hydroxy-3-methylbut-2-en-1-yl diphosphate reductase: XF_2416.
(8) Isopentenyl diphosphate <=> Dimethylallyl diphosphate. Reaction R01123. No gene is listed for this step.

Pimeloyl-ACP biosynthesis, BioC-BioH pathway, malonyl-ACP => pimeloyl-ACP (module M00572, partly present)
(1) Malonyl-[acyl-carrier protein] <=> Malonyl-[acp] methyl ester. S-Adenosyl-L-methionine + Malonyl-[acyl-carrier protein] <=> S-Adenosyl-L-homocysteine + Malonyl-[acp] methyl ester (R09543, EC 2.1.1.197). Catalysed by malonyl-CoA O-methyltransferase: XF_2099.
(2) Malonyl-[acp] methyl ester <=> 3-Ketoglutaryl-[acp] methyl ester. Malonyl-[acp] methyl ester + Malonyl-[acyl-carrier protein] <=> 3-Ketoglutaryl-[acp] methyl ester + CO2 + Acyl-carrier protein (R10115, EC 2.3.1.179, 2.3.1.41). Catalysed by 3-oxoacyl-[acyl-carrier-protein] synthase I: XF_1639; 3-oxoacyl-[acyl-carrier-protein] synthase II: XF_0673.
(3) 3-Ketoglutaryl-[acp] methyl ester <=> 3-Hydroxyglutaryl-[acp] methyl ester. 3-Ketoglutaryl-[acp] methyl ester + NADPH + H+ <=> 3-Hydroxyglutaryl-[acp] methyl ester + NADP+ (R10116, EC 1.1.1.100). Catalysed by 3-oxoacyl-[acyl-carrier protein] reductase: XF_0173, XF_0671.
(4) 3-Hydroxyglutaryl-[acp] methyl ester <=> Enoylglutaryl-[acp] methyl ester. 3-Hydroxyglutaryl-[acp] methyl ester <=> Enoylglutaryl-[acp] methyl ester + H2O (R10117, EC 4.2.1.59). Catalysed by 3-hydroxyacyl-[acyl-carrier-protein] dehydratase: XF_1044.
(5) Enoylglutaryl-[acp] methyl ester <=> Glutaryl-[acp] methyl ester. Reaction R10118. No gene is listed for this step.
(6) Glutaryl-[acp] methyl ester <=> 3-Ketopimeloyl-[acp] methyl ester. Glutaryl-[acp] methyl ester + Malonyl-[acyl-carrier protein] <=> 3-Ketopimeloyl-[acp] methyl ester + CO2 + Acyl-carrier protein (R10119, EC 2.3.1.179, 2.3.1.41). Catalysed by 3-oxoacyl-[acyl-carrier-protein] synthase I: XF_1639; 3-oxoacyl-[acyl-carrier-protein] synthase II: XF_0673.
(7) 3-Ketopimeloyl-[acp] methyl ester <=> 3-Hydroxypimeloyl-[acp] methyl ester. 3-Ketopimeloyl-[acp] methyl ester + NADPH + H+ <=> 3-Hydroxypimeloyl-[acp] methyl ester + NADP+ (R10120, EC 1.1.1.100). Catalysed by 3-oxoacyl-[acyl-carrier protein] reductase: XF_0173, XF_0671.
(8) 3-Hydroxypimeloyl-[acp] methyl ester <=> Enoylpimeloyl-[acp] methyl ester. 3-Hydroxypimeloyl-[acp] methyl ester <=> Enoylpimeloyl-[acp] methyl ester + H2O (R10121, EC 4.2.1.59). Catalysed by 3-hydroxyacyl-[acyl-carrier-protein] dehydratase: XF_1044.
(9) Enoylpimeloyl-[acp] methyl ester <=> Pimeloyl-[acyl-carrier protein] methyl ester. Reaction R10122. No gene is listed for this step.
(10) Pimeloyl-[acyl-carrier protein] methyl ester <=> Pimeloyl-[acyl-carrier protein]. Pimeloyl-[acyl-carrier protein] methyl ester + H2O <=> Pimeloyl-[acyl-carrier protein] + Methanol (R09725, EC 3.1.1.85). Catalysed by pimeloyl-[acyl-carrier protein] methyl ester esterase: XF_1356.

Ubiquinone biosynthesis, prokaryotes, chorismate (+ polyprenyl-PP) => ubiquinol (module M00117, partly present)
(1) Chorismate <=> 4-Hydroxybenzoate. 4-Hydroxybenzoate + Pyruvate <=> Chorismate (R01302, EC 4.1.3.40). Catalysed by chorismate lyase / 3-hydroxybenzoate synthase: XF_0769.
(2) 4-Hydroxybenzoate + all-trans-Polyprenyl diphosphate <=> 4-Hydroxy-3-polyprenylbenzoate. all-trans-Polyprenyl diphosphate + 4-Hydroxybenzoate <=> 4-Hydroxy-3-polyprenylbenzoate + Diphosphate (R05000, EC 2.5.1.39). Catalysed by 4-hydroxybenzoate polyprenyltransferase: XF_0068.
(3) 4-Hydroxy-3-polyprenylbenzoate <=> 2-Polyprenylphenol. Reaction R04985. No gene is listed for this step.
(4) 2-Polyprenylphenol <=> 2-Polyprenyl-6-hydroxyphenol. Reaction R08768. No gene is listed for this step.
(5) 2-Polyprenyl-6-hydroxyphenol <=> 2-Polyprenyl-6-methoxyphenol. 2-Polyprenyl-6-hydroxyphenol + S-Adenosyl-L-methionine <=> 2-Polyprenyl-6-methoxyphenol + S-Adenosyl-L-homocysteine (R08769, EC 2.1.1.222). Catalysed by 2-polyprenyl-6-hydroxyphenyl methylase / 3-demethylubiquinone-9 3-methyltransferase: XF_2471.
(6) 2-Polyprenyl-6-methoxyphenol <=> 2-Methoxy-6-all-trans-polyprenyl-1,4-benzoquinol. 2-Polyprenyl-6-methoxyphenol + Oxygen <=> 2-Methoxy-6-all-trans-polyprenyl-1,4-benzoquinol + H2O (R12658, EC 1.14.13.-). Catalysed by 2-octaprenyl-6-methoxyphenol hydroxylase: XF_0835.
(7) 2-Methoxy-6-all-trans-polyprenyl-1,4-benzoquinol <=> 5-Methoxy-2-methyl-3-(all-trans-polyprenyl)benzene-1,4-diol. S-Adenosyl-L-methionine + 2-Methoxy-6-all-trans-polyprenyl-1,4-benzoquinol <=> S-Adenosyl-L-homocysteine + 5-Methoxy-2-methyl-3-(all-trans-polyprenyl)benzene-1,4-diol (R09737, EC 2.1.1.201). Catalysed by demethylmenaquinone methyltransferase / 2-methoxy-6-polyprenyl-1,4-benzoquinol methylase: XF_1487.
(8) 5-Methoxy-2-methyl-3-(all-trans-polyprenyl)benzene-1,4-diol <=> 3-Demethylubiquinol. 5-Methoxy-2-methyl-3-(all-trans-polyprenyl)benzene-1,4-diol + Reduced acceptor + Oxygen <=> 3-Demethylubiquinol + Acceptor + H2O (R12067, EC 1.14.99.60). Catalysed by 3-demethoxyubiquinol 3-hydroxylase: XF_0834; 3-demethoxyubiquinol 3-hydroxylase: XF_1538.
(9) 3-Demethylubiquinol <=> Ubiquinol. S-Adenosyl-L-methionine + 3-Demethylubiquinol <=> S-Adenosyl-L-homocysteine + Ubiquinol (R12657, EC 2.1.1.64). Catalysed by 2-polyprenyl-6-hydroxyphenyl methylase / 3-demethylubiquinone-9 3-methyltransferase: XF_2471.

Methylcitrate cycle (module M00982, partly present)
(1) Oxaloacetate + Propanoyl-CoA <=> 2-Methylcitrate. Reaction R00931. No gene is listed for this step.
(2) 2-Methylcitrate <=> 2-Methyl-trans-aconitate. Reaction R11263. No gene is listed for this step.
(3) 2-Methyl-trans-aconitate <=> (Z)-But-2-ene-1,2,3-tricarboxylate (R11264, EC 5.3.3.-). Catalysed by 2-methylaconitate isomerase: XF_1243.
(4) (Z)-But-2-ene-1,2,3-tricarboxylate <=> (2S,3R)-3-Hydroxybutane-1,2,3-tricarboxylate. (2S,3R)-3-Hydroxybutane-1,2,3-tricarboxylate <=> (Z)-But-2-ene-1,2,3-tricarboxylate + H2O (R04425, EC 4.2.1.99). Catalysed by aconitate hydratase 2 / 2-methylisocitrate dehydratase: XF_0292; aconitate hydratase A / 2-methylisocitrate dehydratase: XF_0290.
(5) (2S,3R)-3-Hydroxybutane-1,2,3-tricarboxylate <=> Succinate. (2S,3R)-3-Hydroxybutane-1,2,3-tricarboxylate <=> Pyruvate + Succinate (R00409, EC 4.1.3.30). Catalysed by methylisocitrate lyase: XF_1234.
(6) Succinate <=> Fumarate. Reaction R02164 (XF_1072, XF_1073, XF_1070, XF_1071), as in step 8 of module M00009.
(7) Fumarate <=> (S)-Malate. Reaction R01082 (XF_1855, XF_1554), as in step 9 of module M00009.
(8) (S)-Malate <=> Oxaloacetate. Reaction R00342 (XF_1211), as in step 10 of module M00009. Alternatively: Reaction R00361 (XF_0942), as in step 10 of module M00009.

De novo pyrimidine biosynthesis, glutamine (+ PRPP) => UMP (module M00051, partly present)
(1) L-Glutamine <=> Carbamoyl phosphate. 2 ATP + L-Glutamine + HCO3- + H2O <=> 2 ADP + Orthophosphate + L-Glutamate + Carbamoyl phosphate (R00575, EC 6.3.5.5). Catalysed by carbamoyl-phosphate synthase large subunit: XF_1107; carbamoyl-phosphate synthase small subunit: XF_1106.
(2) Carbamoyl phosphate <=> N-Carbamoyl-L-aspartate. Carbamoyl phosphate + L-Aspartate <=> Orthophosphate + N-Carbamoyl-L-aspartate (R01397, EC 2.1.3.2). Catalysed by aspartate carbamoyltransferase catalytic subunit: XF_2226.
(3) N-Carbamoyl-L-aspartate <=> (S)-Dihydroorotate. (S)-Dihydroorotate + H2O <=> N-Carbamoyl-L-aspartate (R01993, EC 3.5.2.3). Catalysed by dihydroorotase: XF_0988.
(4) (S)-Dihydroorotate <=> Orotate. (S)-Dihydroorotate + Quinone <=> Orotate + Hydroquinone (R01868, EC 1.3.5.2). Catalysed by dihydroorotate dehydrogenase: XF_2571.
(5) Orotate + 5-Phospho-alpha-D-ribose 1-diphosphate <=> Orotidine 5'-phosphate. Orotidine 5'-phosphate + Diphosphate <=> Orotate + 5-Phospho-alpha-D-ribose 1-diphosphate (R01870, EC 2.4.2.10). Catalysed by orotate phosphoribosyltransferase: XF_0153.
(6) Orotidine 5'-phosphate <=> UMP. Orotidine 5'-phosphate <=> UMP + CO2 (R00965, EC 4.1.1.23). Catalysed by orotidine-5'-phosphate decarboxylase: XF_0034.

Thiamine biosynthesis, prokaryotes, AIR (+ DXP/tyrosine) => TMP/TPP (module M00127, partly present)
(1) Sulfur-carrier protein <=> Adenylyl-[sulfur-carrier protein]. Reaction R07459. No gene is listed for this step.
(2) Adenylyl-[sulfur-carrier protein] <=> Thiocarboxy-[sulfur-carrier protein]. Reaction R07461. No gene is listed for this step.
(3) New starting compound: L-Tyrosine <=> Iminoglycine. Reaction R10246. No gene is listed for this step.
(4) 1-Deoxy-D-xylulose 5-phosphate + Iminoglycine + Thiocarboxy-[sulfur-carrier protein] <=> 2-[(2R,5Z)-2-Carboxy-4-methylthiazol-5(2H)-ylidene]ethyl phosphate. 1-Deoxy-D-xylulose 5-phosphate + Iminoglycine + Thiocarboxy-[sulfur-carrier protein] <=> 2-[(2R,5Z)-2-Carboxy-4-methylthiazol-5(2H)-ylidene]ethyl phosphate + Sulfur-carrier protein + 2 H2O (R10247, EC 2.8.1.10). Catalysed by thiazole synthase: XF_0783.
(5) 2-[(2R,5Z)-2-Carboxy-4-methylthiazol-5(2H)-ylidene]ethyl phosphate <=> 2-(2-Carboxy-4-methylthiazol-5-yl)ethyl phosphate. Reaction R09977. No gene is listed for this step.
(6) New starting compound: Aminoimidazole ribotide <=> 4-Amino-2-methyl-5-(phosphooxymethyl)pyrimidine. Aminoimidazole ribotide + S-Adenosyl-L-methionine <=> 4-Amino-2-methyl-5-(phosphooxymethyl)pyrimidine + 5'-Deoxyadenosine + L-Methionine + Formate + CO (R03472, EC 4.1.99.17). Catalysed by phosphomethylpyrimidine synthase: XF_1888.
(7) 4-Amino-2-methyl-5-(phosphooxymethyl)pyrimidine <=> 4-Amino-5-hydroxymethyl-2-methylpyrimidine diphosphate. ATP + 4-Amino-2-methyl-5-(phosphooxymethyl)pyrimidine <=> ADP + 4-Amino-5-hydroxymethyl-2-methylpyrimidine diphosphate (R04509, EC 2.7.4.7). Catalysed by hydroxymethylpyrimidine/phosphomethylpyrimidine kinase: XF_0621.
(8) 4-Amino-5-hydroxymethyl-2-methylpyrimidine diphosphate + 2-(2-Carboxy-4-methylthiazol-5-yl)ethyl phosphate <=> Thiamin monophosphate. 4-Amino-5-hydroxymethyl-2-methylpyrimidine diphosphate + 2-(2-Carboxy-4-methylthiazol-5-yl)ethyl phosphate <=> Thiamin monophosphate + Diphosphate + CO2 (R10712, EC 2.5.1.3). Catalysed by thiamine-phosphate pyrophosphorylase: XF_0378.
(9) Thiamin monophosphate <=> Thiamin diphosphate. ATP + Thiamin monophosphate <=> ADP + Thiamin diphosphate (R00617, EC 2.7.4.16). Catalysed by thiamine-monophosphate kinase: XF_0956.

Pyridoxal phosphate biosynthesis, erythrose-4P => pyridoxal-P (module M00124, partly present)
(1) D-Erythrose 4-phosphate <=> 4-Phospho-D-erythronate. Reaction R01825. No gene is listed for this step.
(2) 4-Phospho-D-erythronate <=> 2-Oxo-3-hydroxy-4-phosphobutanoate. Reaction R04210. No gene is listed for this step.
(3) 2-Oxo-3-hydroxy-4-phosphobutanoate <=> O-Phospho-4-hydroxy-L-threonine. O-Phospho-4-hydroxy-L-threonine + 2-Oxoglutarate <=> 2-Oxo-3-hydroxy-4-phosphobutanoate + L-Glutamate (R05085, EC 2.6.1.52). Catalysed by phosphoserine aminotransferase: XF_2326.
(4) O-Phospho-4-hydroxy-L-threonine <=> 2-Amino-3-oxo-4-phosphonooxybutyrate. O-Phospho-4-hydroxy-L-threonine + NAD+ <=> 2-Amino-3-oxo-4-phosphonooxybutyrate + NADH + H+ (R05681, EC 1.1.1.262). Catalysed by 4-hydroxythreonine-4-phosphate dehydrogenase: XF_0839.
(5) 2-Amino-3-oxo-4-phosphonooxybutyrate <=> 3-Amino-2-oxopropyl phosphate. 2-Amino-3-oxo-4-phosphonooxybutyrate <=> 3-Amino-2-oxopropyl phosphate + CO2 (R07406, EC 1.1.1.262). Catalysed by 4-hydroxythreonine-4-phosphate dehydrogenase: XF_0839.
(6) 3-Amino-2-oxopropyl phosphate <=> Pyridoxine phosphate. 3-Amino-2-oxopropyl phosphate + 1-Deoxy-D-xylulose 5-phosphate <=> Pyridoxine phosphate + Orthophosphate + 2 H2O (R05838, EC 2.6.99.2). Catalysed by pyridoxine 5-phosphate synthase: XF_0060.
(7) Pyridoxine phosphate <=> Pyridoxal phosphate. Pyridoxine phosphate + Oxygen <=> Hydrogen peroxide + Pyridoxal phosphate (R00278, EC 1.4.3.5). Catalysed by pyridoxamine 5'-phosphate oxidase: XF_1337.

Pantothenate biosynthesis, valine/L-aspartate => pantothenate (module M00119, partly present)
(1) L-Valine <=> 3-Methyl-2-oxobutanoic acid. Reaction R01214 (XF_1999), as in step 5 of module M00019.
(2) 3-Methyl-2-oxobutanoic acid <=> 2-Dehydropantoate. 5,10-Methylenetetrahydrofolate + 3-Methyl-2-oxobutanoic acid + H2O <=> Tetrahydrofolate + 2-Dehydropantoate (R01226, EC 2.1.2.11). Catalysed by 3-methyl-2-oxobutanoate hydroxymethyltransferase: XF_0229.
(3) 2-Dehydropantoate <=> (R)-Pantoate. Reaction R02472. No gene is listed for this step.
(4) New starting compound: L-Aspartate <=> beta-Alanine. L-Aspartate <=> beta-Alanine + CO2 (R00489, EC 4.1.1.11). Catalysed by aspartate 1-decarboxylase: XF_0231.
(5) (R)-Pantoate + beta-Alanine <=> Pantothenate. ATP + (R)-Pantoate + beta-Alanine <=> AMP + Diphosphate + Pantothenate (R02473, EC 6.3.2.1). Catalysed by pantoate--beta-alanine ligase: XF_0230.

Adenine ribonucleotide degradation, AMP => Urate (module M00958, partly present)
(1) AMP <=> IMP. Reaction R00181. No gene is listed for this step.
(2) IMP <=> Inosine. IMP + H2O <=> Inosine + Orthophosphate (R01126, EC 3.1.3.5). Catalysed by 5'-nucleotidase: XF_2089; 5'/3'-nucleotidase: XF_0858.
(3) From the substrate of step 1: AMP <=> Adenosine. AMP + H2O <=> Adenosine + Orthophosphate (R00183, EC 3.1.3.5). Catalysed by 5'-nucleotidase: XF_2089; 5'/3'-nucleotidase: XF_0858.
(4) Adenosine <=> Inosine. Adenosine + H2O <=> Inosine + Ammonia (R01560, EC 3.5.4.4). Catalysed by purine-nucleoside/S-methyl-5'-thioadenosine phosphorylase / adenosine deaminase: XF_0940.
(5) Inosine <=> Hypoxanthine. Inosine + Orthophosphate <=> Hypoxanthine + alpha-D-Ribose 1-phosphate (R01863, EC 2.4.2.1). Catalysed by purine-nucleoside/S-methyl-5'-thioadenosine phosphorylase / adenosine deaminase: XF_0940.
(6) Hypoxanthine <=> Xanthine. Reaction R01768 or R01769. No gene is listed for this step.
(7) Xanthine <=> Urate. Reaction R02103 or R02107. No gene is listed for this step.

C1-unit interconversion, prokaryotes (module M00140, partly present)
(1) Tetrahydrofolate <=> 5,10-Methylenetetrahydrofolate. 5,10-Methylenetetrahydrofolate + Glycine + H2O <=> Tetrahydrofolate + L-Serine (R00945, EC 2.1.2.1). Catalysed by glycine hydroxymethyltransferase: XF_0946.
(2) 5,10-Methylenetetrahydrofolate <=> 5,10-Methenyltetrahydrofolate. 5,10-Methylenetetrahydrofolate + NADP+ <=> 5,10-Methenyltetrahydrofolate + NADPH (R01220, EC 1.5.1.5). Catalysed by methylenetetrahydrofolate dehydrogenase (NADP+) / methenyltetrahydrofolate cyclohydrolase: XF_2431.
(3) 5,10-Methenyltetrahydrofolate <=> 10-Formyltetrahydrofolate. 5,10-Methenyltetrahydrofolate + H2O <=> 10-Formyltetrahydrofolate + H+ (R01655, EC 3.5.4.9). Catalysed by methylenetetrahydrofolate dehydrogenase (NADP+) / methenyltetrahydrofolate cyclohydrolase: XF_2431.
(4) 10-Formyltetrahydrofolate <=> Tetrahydrofolate. Reaction R00943. No gene is listed for this step.

Isoleucine biosynthesis, pyruvate => 2-oxobutanoate (module M00535, partly present)
(1) Pyruvate <=> (R)-2-Methylmalate. Reaction R07399. No gene is listed for this step.
(2) (R)-2-Methylmalate <=> 2-Methylmaleate. (R)-2-Methylmalate <=> 2-Methylmaleate + H2O (R03896, EC 4.2.1.35). Catalysed by 3-isopropylmalate/(R)-2-methylmalate dehydratase large subunit: XF_2375; 3-isopropylmalate/(R)-2-methylmalate dehydratase small subunit: XF_2374.
